Cardiolipin Biosynthesis CL(10:0/20:1(11Z)/20:1(13Z)/22:0) (PW005836)

Organism: Saccharomyces cerevisiae S288C
Source: YMDB

Reactions of these enzymes among the pathway's metabolites:
1. PA(10:0/20:1(11Z)) + Hydrogen Ion + Cytidine triphosphate => Pyrophosphate + CDP-DG(10:0/20:1(11Z)); enzyme: Phosphatidate cytidylyltransferase (CDS1), Phosphatidate cytidylyltransferase, mitochondrial (TAM41)
2. CDP-DG(10:0/20:1(11Z)) + Glycerol 3-phosphate => PGP(10:0/20:1(11Z)) + Hydrogen Ion + Cytidine monophosphate; enzyme: CDP-diacylglycerol--glycerol-3-phosphate 3-phosphatidyltransferase (PGS1)
3. PGP(10:0/20:1(11Z)) + Water => Phosphate + PG(10:0/20:1(11Z)); enzyme: Phosphatidylglycerophosphatase GEP4, mitochondrial (GEP4)
4. PG(10:0/20:1(11Z)) + CDP-DG(20:1(13Z)/22:0) => Cytidine monophosphate + Hydrogen Ion + CL(10:0/20:1(11Z)/20:1(13Z)/22:0); enzyme: Cardiolipin synthase (CRD1)
5. CL(10:0/20:1(11Z)/20:1(13Z)/22:0) => 1-MLCL(0:0/16:0/16:0/16:0); enzyme: Cld1p (N1P9W4)
6. 2-MLCL(16:0/16:0/16:0/0:0) => CL(10:0/20:1(11Z)/20:1(13Z)/22:0); enzyme: Taz1p (N1NWI7)

Proteins:
Probable 1-acyl-sn-glycerol-3-phosphate acyltransferase (SLC1, YDL052C, P33333); Glycerol-3-phosphate O-acyltransferase 1 (GPT1, YBL011W, P32784); Glycerol-3-phosphate O-acyltransferase 2 (GPT2, YKR067W, P36148); Lysophospholipid acyltransferase (ALE1, YOR175C, Q08548); CDP-diacylglycerol--glycerol-3-phosphate 3-phosphatidyltransferase (PGS1, YCL004W, P25578); Phosphatidate cytidylyltransferase (CDS1, YBR029C, P38221); Cardiolipin synthase (CRD1, YDL142C, Q07560); Lipase 5 (TGL5, YOR081C, Q12043); Lipase 4 (TGL4, YKR089C, P36165); Phosphatidylglycerophosphatase GEP4, mitochondrial (GEP4, YHR100C, P38812); Taz1p (N1NWI7); Cld1p (N1P9W4); Mitochondrial distribution and morphology protein 35 (MDM35, YKL053C-A, O60200); Mitochondrial distribution and morphology protein 10 (MDM10, YAL010C, P18409); Maintenance of mitochondrial morphology protein 1 (MMM1, YLL006W, P41800); Mitochondrial distribution and morphology protein 34 (MDM34, YGL219C, P53083); Phosphatidate cytidylyltransferase, mitochondrial (TAM41, YGR046W, P53230); Protein UPS1, mitochondrial (UPS1, YLR193C, Q05776); Lysophosphatidic acid:oleoyl-CoA acyltransferase 1 (LOA1, YPR139C, Q06508); Mitochondrial distribution and morphology protein 12 (MDM12, YOL009C, Q92328)

Metabolites:
Coenzyme A; Glycerol 3-phosphate; Pyrophosphate; LPA(16:0/0:0); Cytidine triphosphate; Palmityl-CoA; Dihydroxyacetone phosphate; Cytidine monophosphate; NADPH; NADP; hexadec-2-enoyl-CoA; palmitoyl-CoA; hydron; water; phosphate; PA(16:0/16:1(9Z)); CL(10:0/20:1(11Z)/20:1(13Z)/22:0); 1-MLCL(0:0/16:0/16:0/16:0); 2-MLCL(16:0/16:0/16:0/0:0); CDP-DG(10:0/20:1(11Z)); CDP-DG(20:1(13Z)/22:0); PA(10:0/20:1(11Z)); PGP(10:0/20:1(11Z)); PG(10:0/20:1(11Z)); Glycerone phosphate